Fatty acid degradation in Thiomonas intermedia (strain K12)
Subsystem of Path2Models BMID000000141524, a genome-scale metabolic model of Thiomonas intermedia (strain K12). It holds 32 reactions and 28 genes.
The model assigns no subsystems; reactions are grouped by the KEGG pathway of their KEGG reaction, so a group may be only a fragment of its pathway. Arrows are two-way because the pipeline did not curate directions.

1. Butanoyl-CoA:oxygen 2-oxidoreductase, EC 1.3.3.6, 1.3.8.1, 1.3.8.7, 1.3.99.-, 1.3.99.2, 1.3.99.3
   H(+) + crotonoyl-CoA(4-) + FADH2 ⇌ H(+) + butanoyl-CoA + FAD  (intracellular)
   Genes: Tint_1593 or Tint_1589
   KEGG R01175

2. butanoyl-CoA:acetyl-CoA C-butanoyltransferase, EC 2.3.1.155, 2.3.1.16, 2.3.1.9
   CoA + 3-oxohexanoyl-CoA ⇌ acetyl-CoA(4-) + butanoyl-CoA  (intracellular)
   Genes: Tint_1316 or Tint_1594 or Tint_2730 or Tint_2600
   KEGG R01177

3. Hexanoyl-CoA:acetyl-CoA C-acyltransferase, EC 2.3.1.155, 2.3.1.16, 2.3.1.9
   CoA + 3-oxooctanoyl-CoA ⇌ acetyl-CoA(4-) + hexanoyl-CoA  (intracellular)
   Genes: Tint_2600
   KEGG R04747

4. Octanoyl-CoA:acetyl-CoA C-acyltransferase, EC 2.3.1.155, 2.3.1.16, 2.3.1.9
   CoA + 3-oxodecanoyl-CoA ⇌ acetyl-CoA(4-) + octanoyl-CoA(4-)  (intracellular)
   Genes: Tint_2600
   KEGG R03778

5. Decanoyl-CoA:acetyl-CoA C-acyltransferase, EC 2.3.1.155, 2.3.1.16, 2.3.1.9
   CoA + 3-oxolauroyl-CoA ⇌ acetyl-CoA(4-) + decanoyl-CoA  (intracellular)
   Genes: Tint_2600
   KEGG R04742

6. Lauroyl-CoA:acetyl-CoA C-acyltransferase, EC 2.3.1.155, 2.3.1.16, 2.3.1.9
   CoA + 3-oxotetradecanoyl-CoA ⇌ acetyl-CoA(4-) + lauroyl-CoA(4-)  (intracellular)
   Genes: Tint_2600
   KEGG R03858

7. myristoyl-CoA:acetylCoA C-myristoyltransferase, EC 2.3.1.155, 2.3.1.16, 2.3.1.9
   CoA + 3-oxopalmitoyl-CoA(4-) ⇌ acetyl-CoA(4-) + myristoyl-CoA(4-)  (intracellular)
   Genes: Tint_2600
   KEGG R03991

8. Acetyl-CoA:acetyl-CoA C-acetyltransferase, EC 2.3.1.16, 2.3.1.9
   CoA + acetoacetyl-CoA(4-) ⇌ 2 acetyl-CoA(4-)  (intracellular)
   Genes: Tint_1316 or Tint_1594 or Tint_2730
   KEGG R00238

9. Tetradecanoyl-CoA:(acceptor) 2,3-oxidoreductase, EC 1.3.3.6, 1.3.8.7, 1.3.8.8, 1.3.8.9, 1.3.99.-, 1.3.99.13, 1.3.99.3
   H(+) + myristoyl-CoA(4-) + FAD ⇌ H(+) + FADH2 + trans-tetradec-2-enoyl-CoA  (intracellular)
   Genes: Tint_1589
   KEGG R03990

10. (S)-3-Hydroxytetradecanoyl-CoA hydro-lyase, EC 4.2.1.17, 4.2.1.74
   H2O + trans-tetradec-2-enoyl-CoA ⇌ (S)-3-hydroxytetradecanoyl-CoA  (intracellular)
   Genes: Tint_0302
   KEGG R04740

11. (S)-3-Hydroxytetradecanoyl-CoA:NAD+ oxidoreductase, EC 1.1.1.211, 1.1.1.35
   H(+) + NADH(2-) + 3-oxotetradecanoyl-CoA ⇌ (S)-3-hydroxytetradecanoyl-CoA + NAD(+)  (intracellular)
   Genes: Tint_1595 or Tint_2601
   KEGG R04739

12. (S)-3-Hydroxybutanoyl-CoA:NAD+ oxidoreductase, EC 1.1.1.157, 1.1.1.211, 1.1.1.35
   H(+) + NADH(2-) + acetoacetyl-CoA(4-) ⇌ (S)-3-hydroxybutanoyl-CoA(4-) + NAD(+)  (intracellular)
   Genes: Tint_1595 or Tint_2601 or Tint_3007
   KEGG R01975

13. (S)-3-Hydroxybutanoyl-CoA hydro-lyase, EC 4.2.1.-, 4.2.1.116, 4.2.1.17, 4.2.1.55
   H2O + crotonoyl-CoA(4-) ⇌ (S)-3-hydroxybutanoyl-CoA(4-)  (intracellular)
   Genes: Tint_0302 or MetaCyc_GH6C_303_MONOMER or MetaCyc_GH6C_696_MONOMER or MetaCyc_GH6C_1322_MONOMER or MetaCyc_GH6C_2638_MONOMER or MetaCyc_GH6C_2763_MONOMER or MetaCyc_GH6C_3055_MONOMER or MetaCyc_GH6C_3057_MONOMER
   KEGG R03026

14. (S)-hydroxyhexanoyl-CoA:NAD+ oxidoreductase, EC 1.1.1.211, 1.1.1.35
   H(+) + NADH(2-) + 3-oxohexanoyl-CoA ⇌ (S)-3-hydroxyhexanoyl-CoA + NAD(+)  (intracellular)
   Genes: Tint_1595 or Tint_2601
   KEGG R04748

15. (S)-Hydroxyhexanoyl-CoA hydro-lyase, EC 4.2.1.-, 4.2.1.17, 4.2.1.74
   H2O + trans-hex-2-enoyl-CoA ⇌ (S)-3-hydroxyhexanoyl-CoA  (intracellular)
   Genes: Tint_0302
   KEGG R04749

16. (S)-hydroxyoctanoyl-CoA:NAD+ oxidoreductase, EC 1.1.1.211, 1.1.1.35
   H(+) + NADH(2-) + 3-oxooctanoyl-CoA ⇌ (S)-3-hydroxyoctanoyl-CoA + NAD(+)  (intracellular)
   Genes: Tint_1595 or Tint_2601
   KEGG R04745

17. (S)-Hydroxyoctanoyl-CoA hydro-lyase, EC 4.2.1.17, 4.2.1.74
   H2O + trans-oct-2-enoyl-CoA ⇌ (S)-3-hydroxyoctanoyl-CoA  (intracellular)
   Genes: Tint_0302
   KEGG R04746

18. (S)-hydroxydecanoyl-CoA:NAD+ oxidoreductase, EC 1.1.1.211, 1.1.1.35
   H(+) + NADH(2-) + 3-oxodecanoyl-CoA ⇌ (S)-3-hydroxydecanoyl-CoA + NAD(+)  (intracellular)
   Genes: Tint_1595 or Tint_2601
   KEGG R04743

19. (S)-Hydroxydecanoyl-CoA hydro-lyase, EC 4.2.1.17, 4.2.1.74
   H2O + trans-dec-2-enoyl-CoA ⇌ (S)-3-hydroxydecanoyl-CoA  (intracellular)
   Genes: Tint_0302 or MetaCyc_GH6C_303_MONOMER or MetaCyc_GH6C_696_MONOMER or MetaCyc_GH6C_1322_MONOMER or MetaCyc_GH6C_2638_MONOMER or MetaCyc_GH6C_2763_MONOMER or MetaCyc_GH6C_3055_MONOMER or MetaCyc_GH6C_3057_MONOMER
   KEGG R04744

20. (S)-3-hydroxydodecanoyl-CoA:NAD+ oxidoreductase, EC 1.1.1.211, 1.1.1.35
   H(+) + NADH(2-) + 3-oxolauroyl-CoA ⇌ (S)-3-hydroxylauroyl-CoA + NAD(+)  (intracellular)
   Genes: Tint_1595 or Tint_2601
   KEGG R04741

21. (S)-3-Hydroxydodecanoyl-CoA hydro-lyase, EC 4.2.1.17, 4.2.1.74
   H2O + trans-dodec-2-enoyl-CoA(4-) ⇌ (S)-3-hydroxylauroyl-CoA  (intracellular)
   Genes: Tint_0302
   KEGG R04170

22. primary_alcohol:NAD+ oxidoreductase, EC 1.1.1.1, 1.1.1.71
   H(+) + NADH(2-) + aldehyde ⇌ NAD(+) + a primary alcohol  (intracellular)
   Genes: Tint_1602 or MetaCyc_GH6C_688_MONOMER or MetaCyc_GH6C_1610_MONOMER or MetaCyc_GH6C_1621_MONOMER or MetaCyc_GH6C_1623_MONOMER or MetaCyc_GH6C_2073_MONOMER
   KEGG R00623, R07326

23. (S)-3-Hydroxyhexadecanoyl-CoA:NAD+ oxidoreductase, EC 1.1.1.211, 1.1.1.35
   H(+) + NADH(2-) + 3-oxopalmitoyl-CoA(4-) ⇌ NAD(+) + (S)-3-hydroxypalmitoyl-CoA  (intracellular)
   Genes: Tint_1595 or Tint_2601
   KEGG R04737

24. (S)-3-Hydroxyhexadecanoyl-CoA hydro-lyase, EC 4.2.1.17, 4.2.1.74
   H2O + (E)-hexadec-2-enoyl-CoA ⇌ (S)-3-hydroxypalmitoyl-CoA  (intracellular)
   Genes: Tint_0302
   KEGG R04738

25. Aldehyde:NAD+ oxidoreductase, EC 1.2.1.3, 1.2.1.5
   H2O + aldehyde + NAD(+) ⇌ 2 H(+) + NADH(2-) + fatty acid anion  (intracellular)
   Genes: MetaCyc_GH6C_186_MONOMER or MetaCyc_GH6C_234_MONOMER
   KEGG R00538, R00631

26. Lauroyl-CoA:(acceptor) 2,3-oxidoreductase, EC 1.3.3.6, 1.3.8.7, 1.3.8.8, 1.3.99.-, 1.3.99.13, 1.3.99.3
   H(+) + lauroyl-CoA(4-) + FAD ⇌ H(+) + FADH2 + trans-dodec-2-enoyl-CoA(4-)  (intracellular)
   Genes: Tint_1589
   KEGG R03857

27. Decanoyl-CoA:(acceptor) 2,3-oxidoreductase, EC 1.3.3.6, 1.3.8.7, 1.3.8.8, 1.3.99.-, 1.3.99.13, 1.3.99.3
   H(+) + FADH2 + trans-dec-2-enoyl-CoA ⇌ H(+) + decanoyl-CoA + FAD  (intracellular)
   Genes: Tint_1589
   KEGG R04754

28. Octanoyl-CoA:oxygen 2-oxidoreductase, EC 1.3.3.6, 1.3.8.7, 1.3.8.8, 1.3.99.-, 1.3.99.13, 1.3.99.3
   H(+) + octanoyl-CoA(4-) + FAD ⇌ H(+) + FADH2 + trans-oct-2-enoyl-CoA  (intracellular)
   Genes: Tint_1589
   KEGG R03777

29. Hexanoyl-CoA:(acceptor) 2,3-oxidoreductase, EC 1.3.3.6, 1.3.8.1, 1.3.8.7, 1.3.8.8, 1.3.99.-, 1.3.99.13, 1.3.99.2, 1.3.99.3
   H(+) + FADH2 + trans-hex-2-enoyl-CoA ⇌ H(+) + hexanoyl-CoA + FAD  (intracellular)
   Genes: Tint_1593 or Tint_1589
   KEGG R04751

30. Glutaryl-CoA:(acceptor) 2,3-oxidoreductase (decarboxylating), EC 1.3.8.6, 1.3.99.7
   H(+) + CO(2) + crotonoyl-CoA(4-) + FADH2 ⇌ 2 H(+) + glutaryl-CoA(5-) + FAD  (intracellular)
   Genes: Tint_0248
   KEGG R02487

31. Palmitoyl-CoA:oxygen 2-oxidoreductase, EC 1.3.3.6, 1.3.8.7, 1.3.8.8, 1.3.8.9, 1.3.99.-, 1.3.99.13, 1.3.99.3
   H(+) + palmitoyl-CoA + FAD ⇌ H(+) + FADH2 + (E)-hexadec-2-enoyl-CoA  (intracellular)
   Genes: Tint_1589
   KEGG R01279

32. Palmitate:CoA ligase (AMP-forming), EC 6.2.1.12, 6.2.1.3
   diphosphate(3-) + AMP + palmitoyl-CoA ⇌ palmitate + CoA + ATP  (intracellular)
   Genes: Tint_0849 or Tint_2518
   KEGG R01280

Genes: Tint_1593, Tint_1589, Tint_1595, Tint_2601, Tint_3007, Tint_0302, MetaCyc_GH6C_303_MONOMER, MetaCyc_GH6C_696_MONOMER, MetaCyc_GH6C_1322_MONOMER, MetaCyc_GH6C_2638_MONOMER, MetaCyc_GH6C_2763_MONOMER, MetaCyc_GH6C_3055_MONOMER, MetaCyc_GH6C_3057_MONOMER, Tint_1316, Tint_1594, Tint_2730, Tint_2600, Tint_1602, MetaCyc_GH6C_688_MONOMER, MetaCyc_GH6C_1610_MONOMER, MetaCyc_GH6C_1621_MONOMER, MetaCyc_GH6C_1623_MONOMER, MetaCyc_GH6C_2073_MONOMER, Tint_0248, Tint_0849, Tint_2518, MetaCyc_GH6C_186_MONOMER, MetaCyc_GH6C_234_MONOMER